iGC535_HCO3High (abzuniga22/gem3): Nucleotide Salvage Pathway
Organism: Nitrosomonas europaea
45 reactions and 16 genes.

- AMP + GTP <=> ADP + GDP in the cytosol. Adentylate kinase (GTP) (EC 2.7.4.10, 2.7.4.4), encoded by ALW85_RS10065. Reaction included by getModelFromHomology
- AMP + ITP <=> ADP + IDP in the cytosol. Adentylate kinase (ITP), encoded by ALW85_RS10065. Reaction included by getModelFromHomology
- H2O + ADPribose => AMP + 2 H+ + Alpha-D-Ribose 5-phosphate in the cytosol. ADPribose diphosphatase (EC 3.6.1.13), encoded by ALW85_RS12885. Reaction included by getModelFromHomology
- 2 ATP + H+ => Diphosphate + P1,P4-Bis(5'-adenosyl) tetraphosphate in the cytosol. Ap4A synthetase (EC 2.7.7), encoded by ALW85_RS12280. Reaction included by getModelFromHomology
- H2O + P1,P4-Bis(5'-adenosyl) tetraphosphate => 2 ADP + 2 H+ in the cytosol. Ap4A hydrolase (EC 3.6.1.41), encoded by ALW85_RS03220. Reaction included by getModelFromHomology
- H2O + P1,P5-Bis(5'-adenosyl) pentaphosphate => ADP + ATP + 2 H+ in the cytosol. Ap5A hydrolase (EC 3.6.1.61), encoded by ALW85_RS03220. Reaction included by getModelFromHomology
- H2O + P1,P4-Bis(5'-guanosyl) tetraphosphate => 2 GDP + 2 H+ in the cytosol. Gp4G hydrolase, encoded by ALW85_RS03220. Reaction included by getModelFromHomology
- DCMP + H2O => Phosphate + Deoxycytidine in the cytosol. 5'-nucleotidase (dCMP) (EC 3.1.3.5, 3.1.3.89), encoded by ALW85_RS04970. Reaction included by getModelFromHomology
- CMP + H2O => Phosphate + Cytidine in the cytosol. 5'-nucleotidase (CMP) (EC 3.1.3.5, 3.1.3.91), encoded by ALW85_RS04970. Reaction included by getModelFromHomology
- AMP + H2O => Phosphate + Adenosine in the cytosol. 5'-nucleotidase (AMP) (EC 3.1.3.5), encoded by ALW85_RS04970. Reaction included by getModelFromHomology
- ATP + Adenosine => ADP + AMP + H+ in the cytosol. Adenosine kinase (EC 2.7.1.20, 2.7.1.74), encoded by ALW85_RS10065. Reaction included by getModelFromHomology
- DGMP + H2O => Phosphate + Deoxyguanosine in the cytosol. 5'-nucleotidase (dGMP) (EC 3.1.3.5, 3.1.3.89), encoded by ALW85_RS04970. Reaction included by getModelFromHomology
- GMP + H2O => Phosphate + Guanosine in the cytosol. 5'-nucleotidase (GMP) (EC 3.1.3.5), encoded by ALW85_RS04970. Reaction included by getModelFromHomology
- H2O + ITP => H+ + Phosphate + IDP in the cytosol. Nucleoside-triphosphatase (ITP) (EC 3.6.1, 3.6.1.5), encoded by ALW85_RS00440. Reaction included by getModelFromHomology
- GTP + H2O => GDP + H+ + Phosphate in the cytosol. Nucleoside-triphosphatase (GTP) (EC 3.6.1.15, 3.6.1.5, 3.6.5.1), encoded by ALW85_RS00440. Reaction included by getModelFromHomology
- H2O + DITP(4-) => H+ + Diphosphate + DIMP C10H12N4O7P in the cytosol. Nucleoside triphosphate pyrophosphorylase (ditp) (EC 3.6.1.-, 3.6.1.66), encoded by ALW85_RS01465. Reaction included by getModelFromHomology
- H2O + DIMP C10H12N4O7P => Phosphate + Deoxyinosine in the cytosol. 5'-nucleotidase (dIMP), encoded by ALW85_RS04970. Reaction included by getModelFromHomology
- H2O + XTP => H+ + Diphosphate + Xanthosine 5'-phosphate in the cytosol. Nucleoside triphosphate pyrophosphorylase (xtp) (EC 3.6.1.-, 3.6.1.66), encoded by ALW85_RS01465. Reaction included by getModelFromHomology
- H2O + Xanthosine 5'-phosphate => Phosphate + Xanthosine in the cytosol. 5'-nucleotidase (XMP) (EC 3.1.3.5), encoded by ALW85_RS04970. Reaction included by getModelFromHomology
- H2O + ITP => H+ + IMP + Diphosphate in the cytosol. Nucleoside triphosphate pyrophosphorylase (itp) (EC 3.6.1.-, 3.6.1.8, 3.6.1.9), encoded by ALW85_RS01465. Reaction included by getModelFromHomology
- H2O + IMP => Phosphate + Inosine in the cytosol. 5'-nucleotidase (IMP) (EC 3.1.3.5, 3.1.3.99), encoded by ALW85_RS04970. Reaction included by getModelFromHomology
- H+ + Phosphoenolpyruvate + UDP => Pyruvate + UTP in the cytosol. Pyruvate kinase(2) (EC 2.7.1.40), encoded by ALW85_RS01715. Reaction included by getModelFromHomology
- H2O + UTP => H+ + Diphosphate + UMP in the cytosol. Nucleoside triphosphate pyrophosphorylase (utp) (EC 3.6.1.8, 3.6.1.9), encoded by ALW85_RS01465. Reaction included by getModelFromHomology
- H2O + UMP => Phosphate + Uridine in the cytosol. 5'-nucleotidase (UMP) (EC 3.1.3.5), encoded by ALW85_RS04970. Reaction included by getModelFromHomology
- GDP + H+ + Phosphoenolpyruvate => GTP + Pyruvate in the cytosol. Pyruvate kinase(3) (EC 2.7.1.40), encoded by ALW85_RS01715. Reaction included by getModelFromHomology
- DTDP + H+ + Phosphoenolpyruvate => DTTP + Pyruvate in the cytosol. RE2954, encoded by ALW85_RS01715. Reaction included by getModelFromHomology
- DTTP + H2O => DTMP + H+ + Diphosphate in the cytosol. Nucleoside triphosphate pyrophosphorylase (dttp) (EC 3.6.1.19, 3.6.1.9), encoded by ALW85_RS01880. Reaction included by getModelFromHomology
- DTMP + H2O => Phosphate + Thymidine in the cytosol. 5'-nucleotidase (dTMP) (EC 3.1.3.35, 3.1.3.5, 3.1.3.89), encoded by ALW85_RS04970. Reaction included by getModelFromHomology
- ADP + Reduced thioredoxin => DADP + H2O + Oxidized thioredoxin in the cytosol. Ribonucleoside-diphosphate reductase (ADP) (EC 1.17.4.1), encoded by (ALW85_RS12620) and (ALW85_RS12625). Reaction included by getModelFromHomology
- ATP + DADP <=> ADP + DATP in the cytosol. Nucleoside-diphosphate kinase (ATP:dADP) (EC 2.7.4.6), encoded by ALW85_RS00760. Reaction included by getModelFromHomology
- DATP + H2O => DAMP + H+ + Diphosphate in the cytosol. Nucleoside triphosphate pyrophosphorylase (datp) (EC 3.6.1.19, 3.6.1.9), encoded by ALW85_RS11770. Reaction included by getModelFromHomology
- DAMP + H2O => Phosphate + Deoxyadenosine in the cytosol. 5'-nucleotidase (dAMP) (EC 3.1.3.5, 3.1.3.89), encoded by ALW85_RS04970. Reaction included by getModelFromHomology
- ADP + Glutaredoxin (reduced) => DADP + H2O + Glutaredoxin (oxidized) in the cytosol. Ribonucleoside-diphosphate reductase (ADP) (glutaredoxin), encoded by (ALW85_RS11555 and ALW85_RS12625) or (ALW85_RS09950 and ALW85_RS12625). Reaction included by getModelFromHomology
- GDP + Reduced thioredoxin => DGDP + H2O + Oxidized thioredoxin in the cytosol. Ribonucleoside-diphosphate reductase (GDP) (EC 1.17.4.1), encoded by (ALW85_RS12620) and (ALW85_RS12625). Reaction included by getModelFromHomology
- ATP + DGDP <=> ADP + DGTP in the cytosol. Nucleoside-diphosphate kinase (ATP:dGDP) (EC 2.7.4.6), encoded by ALW85_RS00760. Reaction included by getModelFromHomology
- GDP + Glutaredoxin (reduced) => DGDP + H2O + Glutaredoxin (oxidized) in the cytosol. Ribonucleoside-diphosphate reductase (GDP) (glutaredoxin), encoded by (ALW85_RS11555 and ALW85_RS12625) or (ALW85_RS09950 and ALW85_RS12625). Reaction included by getModelFromHomology
- UDP + Glutaredoxin (reduced) => DUDP + H2O + Glutaredoxin (oxidized) in the cytosol. Ribonucleoside-diphosphate reductase (UDP) (glutaredoxin), encoded by (ALW85_RS11555 and ALW85_RS12625) or (ALW85_RS09950 and ALW85_RS12625). Reaction included by getModelFromHomology
- ATP + DUDP <=> ADP + DUTP in the cytosol. Nucleoside-diphosphate kinase (ATP:dUDP) (EC 2.7.4.6), encoded by ALW85_RS00760. Reaction included by getModelFromHomology
- H2O + DUTP => DUMP + H+ + Diphosphate in the cytosol. DUTP diphosphatase (EC 3.6.1.-, 3.6.1.23, 3.6.1.9), encoded by ALW85_RS07650. Reaction included by getModelFromHomology
- DUMP + H2O => Phosphate + Deoxyuridine in the cytosol. 5'-nucleotidase (dUMP) (EC 3.1.3.5, 3.1.3.89), encoded by ALW85_RS04970. Reaction included by getModelFromHomology
- ATP + DCDP <=> ADP + DCTP in the cytosol. Nucleoside-diphosphate kinase (ATP:dCDP) (EC 2.7.4.6), encoded by ALW85_RS00760. Reaction included by getModelFromHomology
- CTP + H2O => CDP + H+ + Phosphate in the cytosol. Nucleoside-triphosphatase (CTP) (EC 3.6.1.15, 3.6.1.5), encoded by ALW85_RS00440. Reaction included by getModelFromHomology
- CDP + H+ + Phosphoenolpyruvate => CTP + Pyruvate in the cytosol. Pyruvate kinase(4) (EC 2.7.1.40), encoded by ALW85_RS01715. Reaction included by getModelFromHomology
- CDP + Reduced thioredoxin => DCDP + H2O + Oxidized thioredoxin in the cytosol. Ribonucleoside-diphosphate reductase (CDP) (EC 1.17.4.1), encoded by (ALW85_RS12620) and (ALW85_RS12625). Reaction included by getModelFromHomology
- CDP + Glutaredoxin (reduced) => DCDP + H2O + Glutaredoxin (oxidized) in the cytosol. Ribonucleoside-diphosphate reductase (CDP) (glutaredoxin), encoded by (ALW85_RS11555 and ALW85_RS12625) or (ALW85_RS09950 and ALW85_RS12625). Reaction included by getModelFromHomology